Carbon fixation pathways in prokaryotes in Actinobacillus pleuropneumoniae serotype 5b (strain L20)
Subsystem of Path2Models BMID000000141372, a genome-scale metabolic model of Actinobacillus pleuropneumoniae serotype 5b (strain L20). It holds 24 reactions and 47 genes.
The model assigns no subsystems; reactions are grouped by the KEGG pathway of their KEGG reaction, so a group may be only a fragment of its pathway. Arrows are two-way because the pipeline did not curate directions.

1. Succinate:CoA ligase (ADP-forming), EC 6.2.1.4, 6.2.1.5
   ADP + phosphate + succinyl-CoA(5-) <=> CoA + succinate(2-) + ATP  (intracellular)
   Genes: APL_0451 or APL_0452

2. Succinate:(acceptor) oxidoreductase, EC 1.3.5.1, 1.3.99.1
   H(+) + succinate(2-) + FAD <=> H(+) + FADH2 + fumarate(2-)  (intracellular)
   Genes: APL_1526 or APL_1527 or APL_1528 or APL_1529

3. (S)-malate hydro-lyase (fumarate-forming), EC 4.2.1.2
   H2O + fumarate(2-) <=> (S)-malate  (intracellular)
   Genes: APL_1757 or MetaCyc_GHV7_1817_MONOMER

4. (S)-malate:NAD+ oxidoreductase, EC 1.1.1.299, 1.1.1.37, 1.1.1.38
   H(+) + NADH(2-) + oxaloacetate <=> NAD(+) + (S)-malate  (intracellular)
   Genes: APL_1296 or MetaCyc_GHV7_1318_MONOMER

5. succinyl-CoA:malate CoA-transferase, EC 2.8.3.-
   succinyl-CoA(5-) + (S)-malate <=> (S)-malyl-CoA + succinate(2-)  (intracellular)
   Genes: APL_0451 or APL_0452

6. (S)-3-Hydroxybutanoyl-CoA:NAD+ oxidoreductase, EC 1.1.1.157, 1.1.1.211, 1.1.1.35
   H(+) + NADH(2-) + acetoacetyl-CoA(4-) <=> (S)-3-hydroxybutanoyl-CoA(4-) + NAD(+)  (intracellular)
   Genes: APL_0888

7. (S)-3-Hydroxybutanoyl-CoA hydro-lyase, EC 4.2.1.-, 4.2.1.116, 4.2.1.17, 4.2.1.55
   H2O + crotonoyl-CoA(4-) <=> (S)-3-hydroxybutanoyl-CoA(4-)  (intracellular)
   Genes: APL_0888

8. 5-methyltetrahydrofolate:NAD+ oxidoreductase, EC 1.5.1.20
   H(+) + NADH(2-) + (6R)-5,10-methylenetetrahydrofolate <=> 5-methyltetrahydrofolate(2-) + NAD(+)  (intracellular)
   Genes: APL_0854 or MetaCyc_GHV7_867_MONOMER

9. 3-hydroxypropionate:NADP+ oxidoreductase, EC 1.1.1.-, 1.1.1.298
   H(+) + 3-oxopropanoate + NADPH <=> NADP(+) + 3-hydroxypropanoate  (intracellular)
   Genes: APL_0468

10. 5,10-methylenetetrahydrofolate:NADP+ oxidoreductase, EC 1.5.1.5
   (6R)-5,10-methylenetetrahydrofolate + NADP(+) <=> (6R)-5,10-methenyltetrahydrofolate + NADPH  (intracellular)
   Genes: APL_0897 or MetaCyc_GHV7_912_MONOMER

11. 5,10-Methenyltetrahydrofolate 5-hydrolase (decyclizing), EC 3.5.4.9, 6.3.4.3
   H2O + (6R)-5,10-methenyltetrahydrofolate <=> H(+) + 10-formyltetrahydrofolate(2-)  (intracellular)
   Genes: APL_0897 or MetaCyc_GHV7_912_MONOMER

12. Formate:tetrahydrofolate ligase (ADP-forming), EC 3.5.4.9, 6.3.4.3
   ATP + formate + (6S)-5,6,7,8-tetrahydrofolate <=> 10-formyltetrahydrofolate(2-) + ADP + phosphate  (intracellular)
   Genes: APL_0466 or APL_0958 or APL_1106 or MetaCyc_GHV7_476_MONOMER

13. formate:NADP+ oxidoreductase, EC 1.2.1.2, 1.2.1.43
   formate + NADP(+) <=> CO(2) + NADPH  (intracellular)
   Genes: APL_0892 or APL_0893 or APL_0894 or APL_0895 or MetaCyc_GHV7_907_MONOMER

14. phosphate:oxaloacetate carboxy-lyase (adding phosphate;phosphoenolpyruvate-forming), EC 4.1.1.31
   H(+) + oxaloacetate + phosphate <=> CO(2) + H2O + phosphoenolpyruvate  (intracellular)
   Genes: APL_0339 or APL_0800

15. pyruvate:ferredoxin 2-oxidoreductase (CoA-acetylating), EC 1.2.7.-, 1.2.7.1
   H(+) + CO(2) + reduced ferredoxin + acetyl-CoA(4-) <=> CoA + oxidized ferredoxin + pyruvate  (intracellular)
   Genes: APL_0771 or APL_0772 or APL_0773 or APL_1036

16. 2-oxoglutarate:ferredoxin oxidoreductase (decarboxylating), EC 1.2.7.3
   2 H(+) + CO(2) + 2 reduced ferredoxin + succinyl-CoA(5-) <=> CoA + 2 oxidized ferredoxin + 2-oxoglutarate  (intracellular)
   Genes: APL_0454 or APL_0455 or APL_0771

17. Pyruvate:carbon-dioxide ligase (ADP-forming), EC 6.4.1.1
   pyruvate + ATP + bicarbonate <=> H(+) + oxaloacetate + ADP + phosphate  (intracellular)
   Genes: APL_1375 or APL_1376 or APL_1377 or MetaCyc_GHV7_1932_MONOMER

18. ATP:pyruvate,water phosphotransferase, EC 2.7.9.2
   H2O + pyruvate + ATP <=> 2 H(+) + AMP + phosphoenolpyruvate + phosphate  (intracellular)
   Genes: APL_0187

19. acetyl-CoA:phosphate acetyltransferase, EC 2.3.1.8
   CoA + acetyl phosphate(2-) <=> acetyl-CoA(4-) + phosphate  (intracellular)
   Genes: APL_0644 or MetaCyc_GHV7_654_MONOMER

20. Acetyl-CoA:carbon-dioxide ligase (ADP-forming), EC 6.4.1.2
   H(+) + malonyl-CoA(5-) + ADP + phosphate <=> acetyl-CoA(4-) + ATP + bicarbonate  (intracellular)
   Genes: APL_0631 or APL_1486 or APL_1864 or APL_1865

21. Acetate:CoA ligase (AMP-forming), EC 6.2.1.1
   diphosphate(3-) + AMP + acetyl-CoA(4-) <=> CoA + acetate + ATP  (intracellular)
   Genes: MetaCyc_GHV7_406_MONOMER

22. ATP:acetate phosphotransferase, EC 2.7.2.1, 2.7.2.15
   acetyl phosphate(2-) + ADP <=> acetate + ATP  (intracellular)
   Genes: APL_0645 or MetaCyc_GHV7_655_MONOMER

23. 3-Hydroxypropionyl-CoA hydro-lyase, EC 4.2.1.116, 4.2.1.17
   H2O + acryloyl-CoA(4-) <=> 3-hydroxypropanoyl-CoA(4-)  (intracellular)
   Genes: APL_0888

24. citrate hydro-lyase (cis-aconitate-forming), EC 4.2.1.3, 4.2.1.4
   H2O + cis-aconitate(3-) <=> citrate  (intracellular)